NT5068 (franciscozorrilla/melanie_screen_GEMs): genome-scale metabolic model of an organism or community that the file does not name
File NT5068.xml in the GitHub repository franciscozorrilla/melanie_screen_GEMs.
Description: This model was built with CarveMe version 1.4.1

The model has 2384 reactions, 1519 metabolites and 925 genes. Metabolites by compartment: cytosol 998, periplasm 275, extracellular space 246.
The model file names no subsystems; reactions are grouped by the subsystem or pathway that their identifiers have in BiGG, VMH, KEGG or MetaCyc, so a group may be only a fragment of its pathway.

Subsystems (reactions, genes):
- Exchange and demand reactions: 244, 0
- Transport, Inner Membrane: 225, 110
- Glycerophospholipid metabolism: 198, 17
- Transport: 153, 154
- Cofactor and Prosthetic Group Biosynthesis: 148, 98
- Cell Envelope Biosynthesis: 129, 46
- Alternate Carbon Metabolism: 116, 94
- Nucleotide Salvage Pathway: 108, 46
- Transport, Outer Membrane Porin: 106, 1
- Lipopolysaccharide Biosynthesis / Recycling: 67, 12
- Membrane Lipid Metabolism: 56, 18
- Inorganic Ion Transport and Metabolism: 55, 41
- Transport, extracellular: 45, 31
- Arginine and proline metabolism: 39, 30
- Murein Recycling: 32, 13
- Reactions with no subsystem: 32, 26
- Purine and Pyrimidine Biosynthesis: 24, 28
- Tyrosine, Tryptophan, and Phenylalanine Metabolism: 24, 31
- Methionine Metabolism: 23, 15
- Oxidative Phosphorylation: 23, 15
- Glycolysis / Gluconeogenesis: 22, 36
- Transport, Outer Membrane: 21, 2
- Valine, leucine, and isoleucine metabolism: 17, 14
- Amino acids and related molecules: 16, 9
- Aromatic Compounds Degradation, B Ketoadipate pathway: 14, 3
- Fatty acid synthesis: 14, 7
- Threonine and Lysine Metabolism: 13, 18
- Energy Metabolism: 12, 19
- Aromatic Compound degradation: 11, 1
- Pyruvate metabolism: 11, 13
- Citric Acid Cycle: 11, 10
- Cysteine Metabolism: 11, 14
- Carbohydrates and related molecules: 10, 3
- Vitamins and Cofactor Biosynthesis: 10, 4
- Fatty Acid Metabolism: 10, 0
- Folate Metabolism: 10, 9
- Amino Acid Metabolism: 9, 7
- Alanine and Aspartate Metabolism: 9, 12
- Histidine metabolism: 9, 11
- Glycine and Serine Metabolism: 9, 17
- Membrane Metabolism: 9, 0
- Pentose phosphate pathway: 9, 17
- Central Metabolism: 8, 6
- 4 hydroxyphenylacetate catabolism: 8, 4
- Lipids: 8, 8
- Sulfur metabolism: 8, 1
- Nitrogen metabolism: 7, 5
- Glutamate metabolism: 7, 12
- Murein Biosynthesis: 7, 4
- Tyrosine metabolism: 6, 1
- Nucleotides and nucleic acids: 6, 2
- Butanoate metabolism: 6, 4
- Aromatic Compounds Degradation, Nicotinic acid pathway: 6, 1
- Methylglyoxal Metabolism: 6, 5
- Valine, leucine and isoleucine degradation: 6, 4
- NAD Metabolism: 6, 2
- Nucleotide Metabolism: 5, 3
- Purine metabolism: 5, 0
- Phosphate and sulfur: 5, 0
- Glycolysis: 4, 2
- Redox Metabolism: 4, 0
- ATP-driven transport: 4, 9
- Glycine, serine and threonine metabolism: 4, 5
- Starch and sucrose metabolism: 4, 3
- Wood Ljungadhl Pathway: 4, 12
- Pyrimidine metabolism: 4, 2
- Mannan Metabolism: 4, 0
- Xylan Metabolism: 4, 1
- Glyoxylate Metabolism: 4, 2
- Glyoxylate and dicarboxylate metabolism: 4, 1
- Anaplerotic Reactions: 4, 3
- 1 2 Propanediol Catabolism: 3, 2
- Aromatic Acid Breakdown: 3, 3
- Lysine biosynthesis: 3, 1
- Nucleotides: 3, 2
- TCA cycle: 3, 3
- Glycerolipid metabolism: 3, 7
- Pyrimidine catabolism: 3, 1
- Coenzymes and prosthetic groups: 3, 2
- Fatty Acid Degradation: 2, 2
- Thiamine metabolism: 2, 2
- Tryptophan metabolism: 2, 2
- Methionine Salvage: 2, 0
- Alternate Carbon and Nitrogen source, Amines and Polyamines Metabolism: 2, 0
- Lipid & Cell Wall Metabolism: 2, 1
- Transport, ABC system: 2, 3
- Folate biosynthesis: 2, 2
- Riboflavin metabolism: 2, 2
- Polyprenyl Metabolism: 2, 1
- Fructose and mannose metabolism: 2, 6
- Galactose metabolism: 2, 0
- Putative Transporters: 2, 2
- Glucan Metabolism: 2, 1
- Calvin cycle/Pentose phosphate pathway: 2, 1
- Glutathione metabolism: 2, 1
- Nitrite metabolism: 2, 1
- Glycine, serine, alanine, and threonine metabolism: 2, 3
- Mannitol Metabolism: 2, 0
- Biomass and maintenance functions: 2, 4
- Gluconeogenesis: 2, 1
- Respiration: 2, 2
- Glycogen and sucrose metabolism: 2, 0
- Benzoate degradation: 1, 1
- Urea cycle and metabolism of amino groups: 1, 0
- Carbohydrate Metabolism: 1, 1
- Vitamins & Cofactor Biosynthesis: 1, 1
- Propanoate metabolism: 1, 0
- Alternate Carbon, Butanediol Metabolism: 1, 4
- Pyruvate Met: 1, 1
- Purine synthesis: 1, 0
- IMP Biosynthesis: 1, 1
- Phenylalanine, tyrosine and tryptophan biosynthesis: 1, 1
- beta-Alanine metabolism: 1, 0
- Other Amino Acid Metabolism: 1, 1
- Phenylacetyl-CoA pathway: 1, 0
- Fatty acid activation: 1, 0
- Methane metabolism: 1, 2
- Membrane bioenergetics: 1, 1
- One carbon pool by folate: 1, 1
- Terpenoid backbone biosynthesis: 1, 0
- Citrate cycle (TCA cycle): 1, 1
- Fatty acid elongation: 1, 4
- Anaplerotic Pathway: 1, 2
- Laminarine Metabolism: 1, 1
- Photosynthesis: 1, 1
- Inositol Metabolism: 1, 0
- Nicotinate and nicotinamide metabolism: 1, 1
- Nitrate Reduction Pathway: 1, 3
- Arabinogalactan biosynthesis: 1, 1
- ORN transport: 1, 3
- Photorespiration/Glyoxylate Degredation: 1, 1
- Phenylalanine metabolism: 1, 2
- Vitamin B6 metabolism: 1, 1
- Raffinose Metabolism: 1, 1
- Alternate Carbon source: 1, 1
- Carbon fixation: 1, 0
- Pentose and glucuronate interconversions: 1, 3
- PEP-dependent transporter: 1, 5
- Secondary transporters: 1, 1
- Alanine, aspartate and glutamate metabolism: 1, 0
- Lipopolysaccharide biosynthesis: 1, 1
- Cofactor and Prosthetic Group Metabolism: 1, 4
- Aminosugar metabolism: 1, 2
- Aromatic Compounds Degradation, Toluene Pathway: 1, 0

Biomass reaction Biomass reaction: 0.000215957 10-Formyltetrahydrofolate + 0.497466 L-Alanine + 0.000215957 S-Adenosyl-L-methionine + 0.286451 L-Arginine + 0.233442 L-Asparagine + 0.233442 L-Aspartate + 52.4155 ATP + 0.00504062 Calcium + 0.00504062 Chloride + 0.000557809 Coenzyme A + 9.68419e-05 Co2+ + 0.129292 CTP + 0.000686609 Cu2+ + 0.0886878 L-Cysteine + 0.0253397 DATP + 0.0261638 DCTP + 0.0261638 DGTP + 0.0253397 DTTP + 0.000215957 Flavin adenine dinucleotide oxidized + 0.00650293 Fe2+ + 0.00756142 Fe3+ + 0.254849 L-Glutamine + 0.254849 L-Glutamate + 0.59329 Glycine + 0.208303 GTP + 47.0666 H2O + 0.0917461 L-Histidine + 0.281354 L-Isoleucine + 0.189029 Potassium + 0.436303 L-Leucine + 0.332324 L-Lysine + 0.148832 L-Methionine + 0.00840103 Magnesium + 0.000215957 5,10-Methylenetetrahydrofolate + 0.000669178 Mn2+ + 9.68419e-05 Menaquinol 8 + 0.00177318 Nicotinamide adenine dinucleotide + 0.000432883 Nicotinamide adenine dinucleotide phosphate + 0.179414 L-Phenylalanine + 0.214074 L-Proline + 0.000215957 Pyridoxal 5'-phosphate + 0.000215957 Riboflavin + 0.208977 L-Serine + 0.004201 Sulfate + 0.000215957 5,6,7,8-Tetrahydrofolate + 0.000215957 Thiamine diphosphate + 0.245675 L-Threonine + 0.0550478 L-Tryptophan + 0.133541 L-Tyrosine + 0.0968419 Undecaprenyl-diphospho-N-acetylmuramoyl-(N-acetylglucosamine)-L-ala-D-glu-meso-2,6-diaminopimeloyl-D-ala-D-ala + 0.139553 UTP + 0.409798 L-Valine + 0.000330231 Zinc => 52.2462 ADP + 52.2462 H+ + 52.242 Phosphate + 0.749462 Diphosphate